Folate biosynthesis in Eggerthella lenta
Subsystem of 84112.437 (emmamglass/ProbioticsAndWomensHealth), a genome-scale metabolic model of Eggerthella lenta. It holds 12 reactions and 13 genes.
The model file names no subsystems; reactions are grouped by the subsystem or pathway that their identifiers have in BiGG, VMH, KEGG or MetaCyc, so a group may be only a fragment of its pathway.
Identifiers like iho:Igni_0698 are KEGG genes, often of other species, which seem to stand in for this genome's matching genes.

1. Molybdenum Cofactor Biosynthesis Protein 1, EC 4.1.99.18
   H2O + GTP -> 8-amino-2,12,12-trihydroxy-4,4a,5a,6,9,10,11,11a,12,12a-decahydro-[1,3,2]dioxaphosphinino[4',5':5,6]pyrano[3,2-g]pteridine 2-oxide + PPi + H+  (cytosol)
   Genes: iho:Igni_0698 or ele:Elen_2195 or rgl:CS053_10215 or palb:EJC50_11490 or mtuh:I917_06110 or acp:A2cp1_0873

2. (2-amino-4-hydroxy-7,8-dihydropteridin-6-yl)methyl-diphosphate:4-aminobenzoate 2-amino-4-hydroxydihydropteridine-6-methenyltransferase, EC 2.5.1.15
   ABEE + 2-Amino-4-hydroxy-6-hydroxymethyl-7-8-dihydropteridinediphosphate -> Dihydropteroate + PPi  (cytosol)
   Genes: ele:Elen_2895

3. 2-Amino-4-hydroxy-6-hydroxymethyl-7,8-dihydropteridine:4-, EC 2.5.1.15
   6-hydroxymethyl dihydropterin + ABEE <-> H2O + Dihydropteroate  (cytosol)
   Genes: ele:Elen_2895

4. 7,8-dihydrofolate synthetase, EC 6.3.2.12, 6.3.2.17
   ATP + L-Glutamate + Dihydropteroate -> Dihydrofolate + ADP + Phosphate + H+  (cytosol)
   Genes: ele:Elen_2780

5. Aminodeoxychorismate Synthase, EC 2.6.1.85
   L-Glutamine + Chorismate <-> ADC + L-Glutamate  (cytosol)
   Genes: roa:Pd630_LPD03332

6. Gtp 8,9-Hydrolase, EC 3.5.4.16
   H2O + GTP -> Formamidopyrimidine nucleoside triphosphate + H+  (cytosol)
   Genes: ele:Elen_0121 or fva:FV113G1_34140

7. Formamidopyrimidine Nucleoside Triphosphate Amidohydrolase, EC 3.5.4.16
   H2O + Formamidopyrimidine nucleoside triphosphate <-> 2,5-Diaminopyrimidine nucleoside triphosphate + Formate + H+  (cytosol)
   Genes: ele:Elen_0121 or fva:FV113G1_34140

8. 2,5-Diaminopyrimidine Nucleoside Triphosphate Mutase, EC 3.5.4.16
   2,5-Diaminopyrimidine nucleoside triphosphate <-> 2,5-Diamino-6-(5'-triphosphoryl-3',4'-trihydroxy-2'-oxopentyl)- amino-4-oxopyrimidine  (cytosol)
   Genes: ele:Elen_0121 or fva:FV113G1_34140

9. 2-Amino-4-Hydroxy-6-(Erythro-1,2,3-Trihydroxypropyl) Dihydropteridine Triphosphate Hydrolase, EC 3.5.4.16
   2,5-Diamino-6-(5'-triphosphoryl-3',4'-trihydroxy-2'-oxopentyl)- amino-4-oxopyrimidine -> 7,8-Dihydroneopterin 3'-triphosphate + H2O  (cytosol)
   Genes: ele:Elen_0121 or fva:FV113G1_34140

10. 2-Amino-4-Hydroxy-6-(Erythro-1,2,3-Trihydroxypropyl) Dihydropteridine Triphosphate Phosphohydrolase (Alkaline Optimum), EC 3.1.3.1
   3 H2O + 7,8-Dihydroneopterin 3'-triphosphate -> Dihydroneopterin + 3 Phosphate + 2 H+  (cytosol)
   Genes: pmo:Pmob_1448

11. 2-Amino-4-Hydroxy-6-(Erythro-1,2,3-Trihydroxypropyl) Dihydropteridine Triphosphate Lyase, EC 4.2.3.12
   7,8-Dihydroneopterin 3'-triphosphate <-> 6-Pyruvoyltetrahydropterin + Triphosphate  (cytosol)
   Genes: ele:Elen_0320

12. 7,8-Dihydroneopterin 3'-Triphosphate Acetaldehyde-Lyase (6-Carboxy-5,6,7,8-Tetrahydropterin And Triphosphate-Forming), EC 4.1.2.50
   H2O + 7,8-Dihydroneopterin 3'-triphosphate <-> 2-amino-4-oxo-3,4,5,6,7,8-hexahydropteridine-6-carboxylate + H+ + Acetaldehyde + Triphosphate  (cytosol)
   Genes: ele:Elen_0320

Genes: iho:Igni_0698, ele:Elen_2195, rgl:CS053_10215, palb:EJC50_11490, mtuh:I917_06110, acp:A2cp1_0873, ele:Elen_2895, roa:Pd630_LPD03332, ele:Elen_0121, fva:FV113G1_34140, pmo:Pmob_1448, ele:Elen_2780, ele:Elen_0320